3-phosphoinositide biosynthesis in an organism or community that the file does not name
Subsystem of bin_155 (David-Lee86/min-com-choc), a genome-scale metabolic model of an organism or community that the file does not name. It holds 8 reactions and 17 genes.

1. 2.7.8.11-RXN
   a CDP-diacylglycerol + myo-inositol => a 1-phosphatidyl-1D-myo-inositol + CMP + H+  (cytosol)

2. 1-phosphatidylinositol 3-kinase
   a 1-phosphatidyl-1D-myo-inositol + ATP => a 1-phosphatidyl-1D-myo-inositol 3-phosphate + ADP + H+  (cytosol)
   Genes: (bin_155_contig280_2639_2782_+) or (bin_155_contig280_2802_3113_+) or (bin_155_contig280_3217_3741_+) or (bin_155_contig280_800_1177_+) or (bin_155_contig280_1412_2626_+)

3. 1-phosphatidylinositol-3-phosphate 5-kinase
   a 1-phosphatidyl-1D-myo-inositol 3-phosphate + ATP => 1-phosphatidyl-1D-myo-inositol 3,5-bisphosphate + ADP + H+  (cytosol)

4. RXN-10938
   1-phosphatidyl-1D-myo-inositol 3,5-bisphosphate + H2O => a 1-phosphatidyl-1D-myo-inositol 3-phosphate + phosphate  (cytosol)

5. 1-phosphatidylinositol 4-kinase
   a 1-phosphatidyl-1D-myo-inositol + ATP => a 1-phosphatidyl-1D-myo-inositol 4-phosphate + ADP + H+  (cytosol)
   Genes: (bin_155_contig221_6576_6794_+) or (bin_155_contig221_5409_5687_+) or (bin_155_contig221_3579_3785_+) or (bin_155_contig1027_4166_4297_-) or (bin_155_contig1027_4438_5070_-) or (bin_155_contig221_2780_3010_+) or (bin_155_contig1027_1782_4124_-) or (bin_155_contig221_5783_5929_+) or (bin_155_contig221_3364_3582_+) or (bin_155_contig221_1735_2811_+) or (bin_155_contig221_6094_6447_+) or (bin_155_contig221_3937_4116_+)

6. ATP:1-phosphatidyl-1D-myo-inositol-4-phosphate 3-phosphotransferase
   a 1-phosphatidyl-1D-myo-inositol 4-phosphate + ATP => a 1-phosphatidyl-1D-myo-inositol 3,4-bisphosphate + ADP + H+  (cytosol)

7. 1-phosphatidylinositol-4-phosphate 5-kinase
   a 1-phosphatidyl-1D-myo-inositol 4-phosphate + ATP => a 1-phosphatidyl-1D-myo-inositol 4,5-bisphosphate + ADP + H+  (cytosol)

8. ATP:1-phosphatidyl-1D-myo-inositol-4,5-bisphosphate 3-phosphotransferase
   a 1-phosphatidyl-1D-myo-inositol 4,5-bisphosphate + ATP => 1-phosphatidyl-1D-myo-inositol 3,4,5-trisphosphate + ADP + H+  (cytosol)